One subsystem of Generated by homology with MetaCyc database (JunGeng/Microbiota-D3), a genome-scale metabolic model of Streptococcus mutans UA159: 3 reactions and 3 genes.

reaction | equation | compartment | EC | gene rule | PMID
glycerol-3-phosphate dehydrogenase | glycerone phosphate + NADH-P-OR-NOP + H+ -> sn-glycerol 3-phosphate + NAD(P)+ | system | 1.1.1.94 | NP_720777.1 | -
1-acylglycerol-3-phosphate acyltransferase;lysophosphatidate acyltransferase;acyl-[acp]:1-acyl-sn-glycerol-3-phosphate 2-O-acyltransferase;1-acyl-sn-gylcerol-3-phosphate acyl transferase | Acyl-[acyl-carrier protein] + ACYL-SN-GLYCEROL-3P -> Acyl carrier protein + 1-acyl-2-hexadecenoyl-sn-glycero-3-phosphate | system | 2.3.1.51 | NP_721052.1 | -
phosphatidate cytidylyltransferase;CTP:phosphatidate cytidyltransferase;CDP-diacylglycerol synthase | CTP + 1-acyl-2-hexadecenoyl-sn-glycero-3-phosphate + H+ -> CDP-DAG + diphosphate | system | 2.7.7.41 | NP_722106.1 | -

Genes: NP_720777.1, NP_722106.1, NP_721052.1

Subsystem: CDP-diacylglycerol biosynthesis II